# Cardiolipin Biosynthesis CL(8:0/8:0/17:0/i-22:0) (SMP0288504)

Organism: Homo sapiens
Category: Metabolite Pathway / Metabolic

## Summary
Cardiolipin (CL) is an important component of the inner mitochondrial membrane where it constitutes about 20% of the total lipid composition. It is essential for the optimal function of numerous enzymes that are involved in mitochondrial energy metabolism (Wikipedia). Cardiolipin biosynthesis occurs mainly in the mitochondria, but there also exists an alternative synthesis route for CDP-diacylglycerol that takes place in the endoplasmic reticulum. This second route may supplement this pathway. All membrane-localized enzymes are coloured dark green in the image. First, dihydroxyacetone phosphate (or glycerone phosphate) from glycolysis is used by the cytosolic enzyme glycerol-3-phosphate dehydrogenase [NAD(+)] to synthesize sn-glycerol 3-phosphate. Second, the mitochondrial outer membrane enzyme glycerol-3-phosphate acyltransferase esterifies an acyl-group to the sn-1 position of sn-glycerol 3-phosphate to form 1-acyl-sn-glycerol 3-phosphate (lysophosphatidic acid or LPA). Third, the enzyme 1-acyl-sn-glycerol-3-phosphate acyltransferase converts LPA into phosphatidic acid (PA or 1,2-diacyl-sn-glycerol 3-phosphate) by esterifying an acyl-group to the sn-2 position of the glycerol backbone. PA is then transferred to the inner mitochondrial membrane to continue cardiolipin synthesis. Fourth, magnesium-dependent phosphatidate cytidylyltransferase catalyzes the conversion of PA into CDP-diacylglycerol. Fifth, CDP-diacylglycerol--glycerol-3-phosphate 3-phosphatidyltransferase synthesizes phosphatidylglycerophosphate (PGP). Sixth, phosphatidylglycerophosphatase and protein-tyrosine phosphatase dephosphorylates PGP to form phosphatidylglycerol (PG). Last, cardiolipin synthase catalyzes the synthesis of cardiolipin by transferring a phosphatidyl group from a second CDP-diacylglycerol to PG. It requires a divalent metal cation cofactor.

## Reactions among these elements
1. Dihydroxyacetone phosphate + NADH => Glycerol 3-phosphate + NAD; catalysed by Glycerol-3-phosphate dehydrogenase [NAD(+)], cytoplasmic (GPD1)
2. Octanoyl-CoA + Glycerol 3-phosphate => Coenzyme A + LysoPA(8:0/0:0); catalysed by Glycerol-3-phosphate acyltransferase (GPAM)
3. LysoPA(8:0/0:0) + Octanoyl-CoA => Coenzyme A + PA(8:0/8:0); catalysed by 1-Acyl-sn-glycerol-3-phosphate acyltransferase epsilon

## Proteins
Glycerol-3-phosphate dehydrogenase [NAD(+)], cytoplasmic (GPD1, P21695); 1-Acyl-sn-glycerol-3-phosphate acyltransferase epsilon (AGPAT5, Q9NUQ2); Phosphatidate cytidylyltransferase 2 (CDS2, O95674); CDP-diacylglycerol--glycerol-3-phosphate 3-phosphatidyltransferase, mitochondrial (PGS1, Q32NB8); Phosphatidylglycerophosphatase and protein-tyrosine phosphatase 1 (PTPMT1, Q8WUK0); Cardiolipin synthase (CRLS1, Q9UJA2); Glycerol-3-phosphate acyltransferase

## Genes in the diagram
GPAM

## Metabolites
Coenzyme A; Cytidine monophosphate; Cytidine triphosphate; Dihydroxyacetone phosphate; Glycerol 3-phosphate; Hydrogen Ion; LysoPA(8:0/0:0); NAD; NADH; Octanoyl-CoA; PA(8:0/8:0); PG(16:0/16:0); Phosphate; Pyrophosphate; Water

## References
PMID 16678169, PMID 21173190, PMID 22409430, PMID 16460752, PMID 24549054, PMID 7772607, PMID 14702039, PMID 17974005